Pathway: Sulfur cycle - Kangiella koreensis
KEGG pathway kko01320
Organism: Kangiella koreensis (Prokaryotes > Bacteria > other Gammaproteobacteria > Kangiella)
Genes are placed on KEGG's reference pathway by orthology. The organism may not use every step.
Class: Pathway map

Assimilatory sulfate reduction, sulfate => H2S (module M00176, complete in this genome):
Step 1: Sulfate => Adenylyl sulfate. ATP + Sulfate <=> Diphosphate + Adenylyl sulfate (R00529, EC 2.7.7.4). Catalysed by sulfate adenylyltransferase subunit 1: Kkor_0934; sulfate adenylyltransferase subunit 2: Kkor_0933.
Step 2: Adenylyl sulfate => 3'-Phosphoadenylyl sulfate. ATP + Adenylyl sulfate <=> ADP + 3'-Phosphoadenylyl sulfate (R00509, EC 2.7.1.25). Catalysed by adenylylsulfate kinase: Kkor_0936.
Step 3: 3'-Phosphoadenylyl sulfate => Sulfite. Thioredoxin + 3'-Phosphoadenylyl sulfate <=> Thioredoxin disulfide + Sulfite + Adenosine 3',5'-bisphosphate (R02021, EC 1.8.4.8). Catalysed by phosphoadenosine phosphosulfate reductase: Kkor_0728.
Step 4: Sulfite => Hydrogen sulfide. Hydrogen sulfide + 3 NADP+ + 3 H2O <=> Sulfite + 3 NADPH + 3 H+ (R00858, EC 1.8.1.2). Catalysed by sulfite reductase (NADPH) flavoprotein alpha-component: Kkor_0726; sulfite reductase (NADPH) hemoprotein beta-component: Kkor_0727.

Further reactions:
Hydrogen sulfide => L-Cysteine. O-Acetyl-L-serine + Hydrogen sulfide <=> L-Cysteine + Acetate (R00897, EC 2.5.1.47). Catalysed by cysteine synthase: Kkor_0123, Kkor_1615.

Modules complete in this genome:
Cysteine biosynthesis, serine => cysteine (M00021)
Assimilatory sulfate reduction, sulfate => H2S (M00176)
